Tryptophan metabolism in Staphylococcus aureus M0493
Subsystem of AGORA2 Staphylococcus aureus M0493, a genome-scale metabolic model of Staphylococcus aureus M0493, version 2.01. It holds 9 reactions and 14 genes.

reaction | equation | compartment | EC | gene rule | PMID
ACACT1r: Acetyl Coenzyme A C-Acetyltransferase | 2 Acetyl-CoA <=> Acetoacetyl-CoA + Coenzyme A | cytosol | 2.3.1.9 | (B966_RS09280 or B966_RS10940 or B966_RS09880) or (B966_RS09880 or B966_RS10940) | -
ANS: anthranilate synthase | chorismate + L-glutamine => anthranilate + L-glutamate + proton + Pyruvate | cytosol | 4.1.3.27 | 1224933.3.2155_1.peg or 1224933.3.2156_2.peg | -
ANPRT: anthranilate phosphoribosyltransferase | anthranilate + 5-Phospho-alpha-D-ribose 1-diphosphate => Diphosphate + N-(5-Phospho-D-ribosyl)anthranilate | cytosol | 2.4.2.18 | 1224933.3.2157_5.peg | -
PRAI: phosphoribosylanthranilate isomerase | N-(5-Phospho-D-ribosyl)anthranilate <=> 1-(2-Carboxyphenylamino)-1-deoxy-D-ribulose 5-phosphate | cytosol | 5.3.1.24 | 1224933.3.2159_6.peg | -
IGPS: indole-3-glycerol-phosphate synthase | 1-(2-Carboxyphenylamino)-1-deoxy-D-ribulose 5-phosphate + proton => C-(3-Indolyl)-glycerol 3-phosphate + Carbon dioxide + Water | cytosol | 4.1.1.48 | 1224933.3.2158_9.peg | -
TRPS1: tryptophan synthase (indoleglycerol phosphate) | C-(3-Indolyl)-glycerol 3-phosphate + L-serine => Glyceraldehyde 3-phosphate + Water + L-tryptophan | cytosol | 4.2.1.20 | 1224933.3.2160_11.peg or 1224933.3.2161_10.peg | -
TRPS3r: (1S,2R)-1-C-(indol-3-yl)glycerol 3-phosphate | C-(3-Indolyl)-glycerol 3-phosphate <=> Glyceraldehyde 3-phosphate + Indole | cytosol | 4.2.1.20 | B966_RS14840 and B966_RS14845 | -
TRPS2: tryptophan synthase (indole) | Indole + L-serine => Water + L-tryptophan | cytosol | 4.2.1.122, 4.2.1.20 | B966_RS14845 and B966_RS14840 | -
ANS2: anthranilate synthase 2 | chorismate + Ammonium => anthranilate + Water + proton + Pyruvate | cytosol | 4.1.3.27 | B966_RS14815 and B966_RS14820 | -